Tyrosine metabolism - Saccharolobus islandicus L.S.2.15
KEGG pathway sis00350
Organism: Saccharolobus islandicus L.S.2.15 (Prokaryotes > Archaea > Thermoproteota > Saccharolobus)
Projected from a reference pathway through KEGG orthologs, so not all of it need apply to this organism.
Class: Metabolism > Amino acid metabolism

[Reactions]
- L-Tyrosine <=> 3-(4-Hydroxyphenyl)pyruvate. L-Tyrosine + 2-Oxoglutarate <=> 3-(4-Hydroxyphenyl)pyruvate + L-Glutamate (R00734, EC 2.6.1.1, 2.6.1.9). Catalysed by aspartate aminotransferase: LS215_1412; histidinol-phosphate aminotransferase: LS215_1648, LS215_1784.
- Homogentisate => 4-Maleylacetoacetate. Homogentisate + Oxygen <=> 4-Maleylacetoacetate (R02519, EC 1.13.11.5). Catalysed by homogentisate 1,2-dioxygenase: LS215_0739.
- Tyramine => 4-Hydroxyphenylacetaldehyde. Tyramine + H2O + Oxygen <=> 4-Hydroxyphenylacetaldehyde + Ammonia + Hydrogen peroxide (R02382, EC 1.4.3.21). Catalysed by primary-amine oxidase: LS215_2856.
- 4-Hydroxyphenylacetate => 3,4-Dihydroxyphenylacetate. 4-Hydroxyphenylacetate + Oxygen + NADH + H+ <=> 3,4-Dihydroxyphenylacetate + NAD+ + H2O (R02698, EC 1.14.14.9). Catalysed by 4-hydroxyphenylacetate 3-monooxygenase: LS215_0936.
- Dopamine => 3,4-Dihydroxyphenylacetaldehyde. Dopamine + H2O + Oxygen <=> 3,4-Dihydroxyphenylacetaldehyde + Ammonia + Hydrogen peroxide (R04300, EC 1.4.3.21). Catalysed by primary-amine oxidase: LS215_2856.
- 3-Hydroxyphenylacetate => 3,4-Dihydroxyphenylacetate. 3-Hydroxyphenylacetate + Oxygen + NADH + H+ <=> 3,4-Dihydroxyphenylacetate + NAD+ + H2O (R03299, EC 1.14.14.9). Catalysed by 4-hydroxyphenylacetate 3-monooxygenase: LS215_0936.
- 3,4-Dihydroxyphenylethyleneglycol <=> 3,4-Dihydroxymandelaldehyde. 3,4-Dihydroxyphenylethyleneglycol + NAD+ <=> 3,4-Dihydroxymandelaldehyde + NADH + H+ (R04880, EC 1.1.1.1). Catalysed by alcohol dehydrogenase, propanol-preferring: LS215_0320, LS215_0432, LS215_0750.
